glutaminyl-tRNAgln biosynthesis via transamidation in an organism or community that the file does not name
Subsystem of MGYG000311580.gff (ParkinsonLab/ChickenGIT_modeling), a genome-scale metabolic model of an organism or community that the file does not name. It holds 3 reactions and 1 gene.

- H2O + L-Glutamine -> L-Glutamate + NH3 in the cytosol. L-Glutamine amidohydrolase (EC 3.5.1.38, 3.5.1.2), no gene assigned.
- ATP + L-Glutamate + tRNA-Glu -> H+ + AMP + PPi + L-Glutamyl-tRNA-Glu in the cytosol. L-Glutamate:tRNA(Glu) ligase (AMP-forming) (EC 6.1.1.24), encoded by MGYG000311580_3_54135_55658.
- H2O + D-Glutamine -> NH3 + D-Glutamate in the cytosol. D-Glutamine amidohydrolase (EC 3.5.1.38, 3.5.1.2), no gene assigned.